4 hydroxyphenylacetate catabolism in an organism or community that the file does not name
Subsystem of iABA974 (AzizBenA/iABA974_SoF1_GEM), a genome-scale metabolic model of an organism or community that the file does not name. It holds 11 reactions and 6 genes.
The model file names no subsystems; reactions are grouped by the subsystem or pathway that their identifiers have in BiGG, VMH, KEGG or MetaCyc, so a group may be only a fragment of its pathway.

reaction | equation | compartment | EC | gene rule | PMID
4HOXPACMOF: 4 hydroxyphenylacetate 3 monooxygenase FADH2 | 4-Hydroxyphenylacetate + FADH2 + O2 -> 3-4-Dihydroxyphenylacetate + FAD + H2O | cytosol | 1.14.14.9 | AAFOLC_16245 | -
DHPDO: 3 4 dihydroxyphenylacetate 2 3 dioxygenase | 3-4-Dihydroxyphenylacetate + O2 -> 2-Hydroxy-5-carboxymethylmuconate-Semialdehyde + H+ | cytosol | 1.13.11.15 | - | -
CMCMSAD: 4 carboxy 2 hydroxymuconate 6 semialdehyde dehydrogenase | 2-Hydroxy-5-carboxymethylmuconate-Semialdehyde + H2O + NAD+ -> 5-Carboxymethyl-2-hydroxymuconate + 2 H+ + NADH | cytosol | 1.1.1.312, 1.2.1.60 | - | -
CMHMI: 5 carboxymethyl 2 hydroxymuconate delta isomerase | 5-Carboxymethyl-2-hydroxymuconate -> 5-Carboxy-2-oxohept-3-enedioate | cytosol | 5.3.3.10 | - | -
OPTCCL: 5 carboxy 2 oxohept 3 enedioate decarboxylation | 5-Carboxy-2-oxohept-3-enedioate + H+ -> 2-Hydroxyhepta-2-4-dienedioate + CO2 | cytosol | - | AAFOLC_08715 or AAFOLC_16100 | -
2HH24DDH: 2hh24dd hydratase | 2-Hydroxyhepta-2-4-dienedioate + H2O -> 4-Hydroxy-2-ketopimelate | cytosol | - | AAFOLC_18640 | -
4H2KPILY: 4h2kpi Lyase | 4-Hydroxy-2-ketopimelate -> Pyruvate + Succinic semialdehyde | cytosol | 4.1.2.52 | AAFOLC_18675 | -
4HOXPACMOF_1: 4 hydroxyphenylacetate 3 monooxygenase FADH2 | 4 Hydroxyphenylacetic acid C8H8O3 + FADH2 + O2 -> 3-4-Dihydroxyphenylacetate + FAD + H2O | cytosol | 1.14.14.9 | AAFOLC_16245 | -
34DHPACDO: 3 4 dihydroxyphenylacetate 2 3 dioxygenase | 3-4-Dihydroxyphenylacetate + O2 -> 2-Hydroxy-5-carboxymethylmuconate-Semialdehyde + H+ | cytosol | 1.13.11.15 | - | -
4HOXPACMON: 4 hydroxyphenylacetate 3 monooxygenase nadh | 4 Hydroxyphenylacetic acid C8H8O3 + H+ + NADH + O2 -> 3-4-Dihydroxyphenylacetate + H2O + NAD+ | cytosol | 1.14.14.9 | AAFOLC_16245 | -
HPA3MO: 4 hydroxyphenylacetate 3 monooxygenase nadh | 4-Hydroxyphenylacetate + H+ + NADH + O2 -> 3-4-Dihydroxyphenylacetate + H2O + NAD+ | cytosol | 1.14.14.9 | AAFOLC_07965 or AAFOLC_16245 | -

Genes: AAFOLC_18640, AAFOLC_18675, AAFOLC_16245, AAFOLC_07965, AAFOLC_08715, AAFOLC_16100